Amino Acid Metabolism in an organism or community that the file does not name
Subsystem of bg11-EX_photon_e478.046-treatment_4h_36Context_Model (extrevaro/e-merlin), a genome-scale metabolic model of an organism or community that the file does not name. It holds 3 reactions and 3 genes.
The model file names no subsystems; reactions are grouped by the subsystem or pathway that their identifiers have in BiGG, VMH, KEGG or MetaCyc, so a group may be only a fragment of its pathway.

1. L-alanine dehydrogenase (ALAD_L), EC 1.4.1.1
   H+ + NADH + Pyruvate + Ammonium -> H2O + NAD+ + L-Alanine  (cytosol)
   Genes: SGL_RS02960

2. PUTA3, EC 1.2.1.88, 1.5.1.12
   H2O + NAD+ + L-Glutamate 5-semialdehyde -> 2 H+ + NADH + L-Glutamate  (cytosol)
   Genes: SGL_RS11170

3. Ornithine transacetylase (ORNTAC), EC 2.3.1.35
   L-Glutamate + N2-Acetyl-L-ornithine <-> N-Acetyl-L-glutamate + Ornithine  (cytosol)
   Genes: SGL_RS10330